Metabolic pathways - Leptospira interrogans serovar Copenhageni (part 2 of 6)
KEGG pathway lic01100
Organism: Leptospira interrogans serovar Copenhageni (Prokaryotes > Bacteria > Spirochaetota > Leptospira)
Genes are placed on KEGG's reference pathway by orthology. The organism may not use every step.

Biotin biosynthesis, pimeloyl-ACP/CoA => biotin (module M00123, complete in this genome):
Step 3: 8-Amino-7-oxononanoate <=> 7,8-Diaminononanoate. S-Adenosyl-L-methionine + 8-Amino-7-oxononanoate <=> S-Adenosyl-4-methylthio-2-oxobutanoate + 7,8-Diaminononanoate (R03231, EC 2.6.1.62). Catalysed by adenosylmethionine---8-amino-7-oxononanoate aminotransferase: bioA (LIC_11778).
Step 4: 7,8-Diaminononanoate <=> Dethiobiotin. ATP + 7,8-Diaminononanoate + CO2 <=> ADP + Orthophosphate + Dethiobiotin (R03182, EC 6.3.3.3). Catalysed by dethiobiotin synthetase: bioD (LIC_11779).
Step 5: Dethiobiotin <=> Biotin. Dethiobiotin + Sulfur donor + 2 S-Adenosyl-L-methionine + 2 e- + 2 H+ <=> Biotin + 2 L-Methionine + 2 5'-Deoxyadenosine (R01078, EC 2.8.1.6). Catalysed by biotin synthase: bioB (LIC_11777).

GDP-D-Rha4N biosynthesis, Fru-6P => GDP-D-Rha4N (module M01006, complete in this genome):
Step 1: D-Fructose 6-phosphate <=> D-Mannose 6-phosphate. D-Mannose 6-phosphate <=> D-Fructose 6-phosphate (R00772, EC 5.3.1.8). Catalysed by mannose-6-phosphate isomerase: manA (LIC_12934).
Step 2: D-Mannose 6-phosphate <=> D-Mannose 1-phosphate (R01818, EC 5.4.2.8). Catalysed by phosphomannomutase: LIC_10446.
Step 3: D-Mannose 1-phosphate <=> GDP-mannose. GTP + D-Mannose 1-phosphate <=> Diphosphate + GDP-mannose (R00885, EC 2.7.7.13). Catalysed by mannose-1-phosphate guanylyltransferase: LIC_12201; mannose-1-phosphate guanylyltransferase: manC (LIC_12243).
Step 4: GDP-mannose <=> GDP-4-dehydro-6-deoxy-D-mannose. GDP-mannose <=> GDP-4-dehydro-6-deoxy-D-mannose + H2O (R00888, EC 4.2.1.47). Catalysed by GDPmannose 4,6-dehydratase: gmd (LIC_13168).
Step 5: GDP-4-dehydro-6-deoxy-D-mannose <=> GDP-4-amino-4,6-dideoxy-alpha-D-mannose. GDP-4-amino-4,6-dideoxy-alpha-D-mannose + 2-Oxoglutarate <=> GDP-4-dehydro-6-deoxy-D-mannose + L-Glutamate (R10460, EC 2.6.1.102). Catalysed by perosamine synthetase: LIC_12175, LIC_13031.

Adenine ribonucleotide biosynthesis, IMP => ADP,ATP (module M00049, complete in this genome):
Step 1: IMP <=> N6-(1,2-Dicarboxyethyl)-AMP. GTP + IMP + L-Aspartate <=> GDP + Orthophosphate + N6-(1,2-Dicarboxyethyl)-AMP (R01135, EC 6.3.4.4). Catalysed by adenylosuccinate synthase: purA (LIC_12565).
Step 2: N6-(1,2-Dicarboxyethyl)-AMP <=> AMP. N6-(1,2-Dicarboxyethyl)-AMP <=> Fumarate + AMP (R01083, EC 4.3.2.2). Catalysed by adenylosuccinate lyase: purB.
Step 3: AMP <=> ADP. ATP + AMP <=> 2 ADP (R00127, EC 2.7.4.3). Catalysed by adenylate kinase: adk (LIC_12852).
Step 4: ADP <=> ATP. ATP + NDP <=> ADP + Nucleoside triphosphate (R00331, EC 2.7.4.6). Catalysed by nucleoside-diphosphate kinase: ndk.

Coenzyme A biosynthesis, pantothenate => CoA (module M00120, complete in this genome):
Step 1: Pantothenate <=> D-4'-Phosphopantothenate. ATP + Pantothenate <=> ADP + D-4'-Phosphopantothenate (R03018, EC 2.7.1.33). Catalysed by type III pantothenate kinase: LIC_12792.
Step 2: D-4'-Phosphopantothenate <=> (R)-4'-Phosphopantothenoyl-L-cysteine. CTP + D-4'-Phosphopantothenate + L-Cysteine <=> CMP + Diphosphate + (R)-4'-Phosphopantothenoyl-L-cysteine (R04231, EC 6.3.2.5). Catalysed by phosphopantothenate---cysteine ligase (CTP): dfp (LIC_13141).
Step 3: (R)-4'-Phosphopantothenoyl-L-cysteine <=> Pantetheine 4'-phosphate. (R)-4'-Phosphopantothenoyl-L-cysteine <=> Pantetheine 4'-phosphate + CO2 (R03269, EC 4.1.1.36). Catalysed by phosphopantothenoylcysteine decarboxylase: LIC_13142.
Step 4: Pantetheine 4'-phosphate <=> Dephospho-CoA. ATP + Pantetheine 4'-phosphate <=> Diphosphate + Dephospho-CoA (R03035, EC 2.7.7.3). Catalysed by pantetheine-phosphate adenylyltransferase: kdtB (LIC_13325).
Step 5: Dephospho-CoA <=> CoA. ATP + Dephospho-CoA <=> ADP + CoA (R00130, EC 2.7.1.24). Catalysed by dephospho-CoA kinase: coaE (LIC_13085).

Isoleucine biosynthesis, pyruvate => 2-oxobutanoate (module M00535, complete in this genome):
Step 1: Pyruvate <=> (R)-2-Methylmalate. Acetyl-CoA + Pyruvate + H2O <=> (R)-2-Methylmalate + CoA (R07399, EC 2.3.3.21). Catalysed by (R)-citramalate synthase: leuA2 (LIC_11597).
Step 2: (R)-2-Methylmalate <=> 2-Methylmaleate. (R)-2-Methylmalate <=> 2-Methylmaleate + H2O (R03896, EC 4.2.1.35). Catalysed by 3-isopropylmalate/(R)-2-methylmalate dehydratase large subunit: leuC (LIC_11822); 3-isopropylmalate/(R)-2-methylmalate dehydratase small subunit: leuD (LIC_11821).
Step 3: 2-Methylmaleate <=> D-erythro-3-Methylmalate. 2-Methylmaleate + H2O <=> D-erythro-3-Methylmalate (R03898, EC 4.2.1.35). Catalysed by 3-isopropylmalate/(R)-2-methylmalate dehydratase large subunit: leuC; 3-isopropylmalate/(R)-2-methylmalate dehydratase small subunit: leuD.
Step 4: D-erythro-3-Methylmalate <=> 2-Oxobutanoate. 2-Oxobutanoate + CO2 + NADH + H+ <=> D-erythro-3-Methylmalate + NAD+ (R00994, EC 1.1.1.85). Catalysed by 3-isopropylmalate dehydrogenase: leuB (LIC_11768).

Glycine cleavage system (module M00621, complete in this genome):
Step 1: Glycine + Lipoylprotein <=> [Protein]-S8-aminomethyldihydrolipoyllysine + CO2 (R03425, EC 1.4.4.2). Catalysed by glycine cleavage system P protein (glycine dehydrogenase): gcvP (LIC_10309).
Step 2: [Protein]-S8-aminomethyldihydrolipoyllysine + Tetrahydrofolate <=> Dihydrolipoylprotein + 5,10-Methylenetetrahydrofolate + Ammonia (R04125, EC 2.1.2.10). Catalysed by glycine cleavage system T protein (aminomethyltransferase): gcvT (LIC_10311).
Step 3: Dihydrolipoylprotein <=> Lipoylprotein. Dihydrolipoylprotein + NAD+ <=> Lipoylprotein + NADH + H+ (R03815, EC 1.8.1.4). Catalysed by dihydrolipoyl dehydrogenase: LIC_11159, lpdA.
Step 4: From the substrate of step 2: Glycine + Tetrahydrofolate <=> Ammonia + 5,10-Methylenetetrahydrofolate. Glycine + Tetrahydrofolate + NAD+ <=> 5,10-Methylenetetrahydrofolate + Ammonia + CO2 + NADH + H+ (R01221, EC 1.4.1.27). Catalysed by glycine cleavage system P protein (glycine dehydrogenase): gcvP; dihydrolipoyl dehydrogenase: LIC_11159, lpdA; glycine cleavage system T protein (aminomethyltransferase): gcvT; glycine cleavage system H protein: gcvH (LIC_10310).

Leucine biosynthesis, 2-oxoisovalerate => 2-oxoisocaproate (module M00432, complete in this genome):
Step 1: 3-Methyl-2-oxobutanoic acid + Acetyl-CoA <=> alpha-Isopropylmalate. alpha-Isopropylmalate + CoA <=> Acetyl-CoA + 3-Methyl-2-oxobutanoic acid + H2O (R01213, EC 2.3.3.13). Catalysed by 2-isopropylmalate synthase: LIC_10409, leuA (LIC_11726).
Step 2: alpha-Isopropylmalate => (2R,3S)-3-Isopropylmalate. alpha-Isopropylmalate <=> 2-Isopropylmaleate + H2O (R03968, EC 4.2.1.33). Catalysed by 3-isopropylmalate/(R)-2-methylmalate dehydratase large subunit: leuC; 3-isopropylmalate/(R)-2-methylmalate dehydratase small subunit: leuD. Then: (2R,3S)-3-Isopropylmalate <=> 2-Isopropylmaleate + H2O (R04001, EC 4.2.1.33). Catalysed by 3-isopropylmalate/(R)-2-methylmalate dehydratase large subunit: leuC; 3-isopropylmalate/(R)-2-methylmalate dehydratase small subunit: leuD.
Step 3: (2R,3S)-3-Isopropylmalate <=> 4-Methyl-2-oxopentanoate. (2R,3S)-3-Isopropylmalate + NAD+ <=> (2S)-2-Isopropyl-3-oxosuccinate + NADH + H+ (R04426, EC 1.1.1.85). Catalysed by 3-isopropylmalate dehydrogenase: leuB. Then: 4-Methyl-2-oxopentanoate + CO2 <=> (2S)-2-Isopropyl-3-oxosuccinate (R01652). Non-enzymatic.

dTDP-L-Rha biosynthesis, Glc-1P => dTDP-L-Rha (module M00793, complete in this genome):
Step 1: D-Glucose 1-phosphate <=> dTDP-glucose. dTTP + D-Glucose 1-phosphate <=> Diphosphate + dTDP-glucose (R02328, EC 2.7.7.24). Catalysed by glucose-1-phosphate thymidylyltransferase: LIC_10444, rfbA (LIC_12123).
Step 2: dTDP-glucose <=> dTDP-4-oxo-6-deoxy-D-glucose. dTDP-glucose <=> dTDP-4-oxo-6-deoxy-D-glucose + H2O (R06513, EC 4.2.1.46). Catalysed by dTDP-glucose 4,6-dehydratase: rfbB (LIC_12124).
Step 3: dTDP-4-oxo-6-deoxy-D-glucose <=> dTDP-4-dehydro-beta-L-rhamnose (R06514, EC 5.1.3.13). Catalysed by dTDP-4-dehydrorhamnose 3,5-epimerase: rfbC (LIC_12126), LIC_12150.
Step 4: dTDP-4-dehydro-beta-L-rhamnose <=> dTDP-L-rhamnose. dTDP-L-rhamnose + NADP+ <=> dTDP-4-dehydro-beta-L-rhamnose + NADPH + H+ (R02777, EC 1.1.1.133). Catalysed by dTDP-4-dehydrorhamnose reductase: rfbD (LIC_12125).

Lipoic acid biosynthesis, plants and bacteria, octanoyl-ACP => dihydrolipoyl-E2/H (module M00881, complete in this genome):
Step 1: Octanoyl-[acp] <=> [Lipoyl-carrier protein E2]-N6-octanoyl-L-lysine. Octanoyl-[acp] + Lipoyl-carrier protein E2 <=> [Lipoyl-carrier protein E2]-N6-octanoyl-L-lysine + Acyl-carrier protein (R12427, EC 2.3.1.181). Catalysed by lipoyl(octanoyl) transferase: lipB (LIC_12072).
Step 2: [Lipoyl-carrier protein E2]-N6-octanoyl-L-lysine <=> Enzyme N6-(dihydrolipoyl)lysine. [Lipoyl-carrier protein E2]-N6-octanoyl-L-lysine + [Fe-S] cluster scaffold protein carrying a [4Fe-4S]2+ cluster + 2 S-Adenosyl-L-methionine + 2 Reduced [2Fe-2S] ferredoxin + 8 H+ <=> Enzyme N6-(dihydrolipoyl)lysine + [Fe-S] cluster scaffold protein + 2 Hydrogen sulfide + 4 Fe2+ + 2 L-Methionine + 2 5'-Deoxyadenosine + 2 Oxidized [2Fe-2S] ferredoxin (R12423, EC 2.8.1.8). Catalysed by lipoyl synthase: lipA (LIC_11646).
Step 3: From the substrate of step 1: Octanoyl-[acp] <=> [Glycine cleavage system H]-N6-octanoyl-L-lysine. Octanoyl-[acp] + Glycine cleavage system H <=> [Glycine cleavage system H]-N6-octanoyl-L-lysine + Acyl-carrier protein (R12428, EC 2.3.1.181). Catalysed by lipoyl(octanoyl) transferase: lipB.
Step 4: [Glycine cleavage system H]-N6-octanoyl-L-lysine <=> Dihydrolipoylprotein. [Glycine cleavage system H]-N6-octanoyl-L-lysine + [Fe-S] cluster scaffold protein carrying a [4Fe-4S]2+ cluster + 2 S-Adenosyl-L-methionine + 2 Reduced [2Fe-2S] ferredoxin + 8 H+ <=> Dihydrolipoylprotein + [Fe-S] cluster scaffold protein + 2 Hydrogen sulfide + 4 Fe2+ + 2 L-Methionine + 2 5'-Deoxyadenosine + 2 Oxidized [2Fe-2S] ferredoxin (R12424, EC 2.8.1.8). Catalysed by lipoyl synthase: lipA.

UDP-L-FucNAc biosynthesis, UDP-GlcNAc => UDP-L-FucNAc (module M00923, complete in this genome):
Step 1: UDP-N-acetyl-alpha-D-glucosamine <=> UDP-2-acetamido-2,6-dideoxy-beta-L-arabino-hexos-4-ulose. UDP-N-acetyl-alpha-D-glucosamine <=> UDP-2-acetamido-2,6-dideoxy-beta-L-arabino-hexos-4-ulose + H2O (R09697, EC 4.2.1.115). Catalysed by UDP-N-acetylglucosamine 4,6-dehydratase: LIC_12141.
Step 2: UDP-2-acetamido-2,6-dideoxy-beta-L-arabino-hexos-4-ulose <=> UDP-2-acetamido-2,6-dideoxy-beta-L-lyxo-4-hexulose (R12553, EC 1.1.1.367). Catalysed by UDP-2-acetamido-2,6-beta-L-arabino-hexul-4-ose reductase: LIC_12140.
Step 3: UDP-2-acetamido-2,6-dideoxy-beta-L-lyxo-4-hexulose <=> UDP-2-acetamido-2,6-dideoxy-beta-L-talose. UDP-2-acetamido-2,6-dideoxy-beta-L-lyxo-4-hexulose + NADPH + H+ <=> UDP-2-acetamido-2,6-dideoxy-beta-L-talose + NADP+ (R12552, EC 1.1.1.367). Catalysed by UDP-2-acetamido-2,6-beta-L-arabino-hexul-4-ose reductase: LIC_12140.
Step 4: UDP-2-acetamido-2,6-dideoxy-beta-L-talose <=> UDP-N-acetyl-beta-L-fucosamine (R10676, EC 5.1.3.28). Catalysed by UDP-N-acetyl-L-fucosamine synthase: rffE (LIC_12139).

Thiamine salvage pathway, HMP/HET => TMP (module M00899, complete in this genome):
Step 1: 5-(2-Hydroxyethyl)-4-methylthiazole <=> 4-Methyl-5-(2-phosphooxyethyl)thiazole. ATP + 5-(2-Hydroxyethyl)-4-methylthiazole <=> ADP + 4-Methyl-5-(2-phosphooxyethyl)thiazole (R04448, EC 2.7.1.50). Catalysed by hydroxyethylthiazole kinase: thiM (LIC_10800).
Step 2: New starting compound: 4-Amino-5-hydroxymethyl-2-methylpyrimidine <=> 4-Amino-2-methyl-5-(phosphooxymethyl)pyrimidine. ATP + 4-Amino-5-hydroxymethyl-2-methylpyrimidine <=> ADP + 4-Amino-2-methyl-5-(phosphooxymethyl)pyrimidine (R03471, EC 2.7.1.49). Catalysed by hydroxymethylpyrimidine/phosphomethylpyrimidine kinase: thiD (LIC_10118).
Step 3: 4-Amino-2-methyl-5-(phosphooxymethyl)pyrimidine <=> 4-Amino-5-hydroxymethyl-2-methylpyrimidine diphosphate. ATP + 4-Amino-2-methyl-5-(phosphooxymethyl)pyrimidine <=> ADP + 4-Amino-5-hydroxymethyl-2-methylpyrimidine diphosphate (R04509, EC 2.7.4.7). Catalysed by hydroxymethylpyrimidine/phosphomethylpyrimidine kinase: thiD.
Step 4: 4-Amino-5-hydroxymethyl-2-methylpyrimidine diphosphate + 4-Methyl-5-(2-phosphooxyethyl)thiazole <=> Thiamin monophosphate. 4-Amino-5-hydroxymethyl-2-methylpyrimidine diphosphate + 4-Methyl-5-(2-phosphooxyethyl)thiazole <=> Diphosphate + Thiamin monophosphate (R03223, EC 2.5.1.3). Catalysed by thiamine-phosphate pyrophosphorylase: thiE (LIC_11915).

Serine biosynthesis, glycerate-3P => serine (module M00020, complete in this genome):
Step 1: 3-Phospho-D-glycerate <=> 3-Phosphonooxypyruvate. 3-Phospho-D-glycerate + NAD+ <=> 3-Phosphonooxypyruvate + NADH + H+ (R01513, EC 1.1.1.95). Catalysed by D-3-phosphoglycerate dehydrogenase / 2-oxoglutarate reductase: serA (LIC_11992).
Step 2: 3-Phosphonooxypyruvate <=> O-Phospho-L-serine. O-Phospho-L-serine + 2-Oxoglutarate <=> 3-Phosphonooxypyruvate + L-Glutamate (R04173, EC 2.6.1.52). Catalysed by phosphoserine aminotransferase: serC (LIC_10315).
Step 3: O-Phospho-L-serine <=> L-Serine. O-Phospho-L-serine + H2O <=> L-Serine + Orthophosphate (R00582, EC 3.1.3.3). Catalysed by phosphoserine phosphatase: serB (LIC_11775).

Proline biosynthesis, glutamate => proline (module M00015, complete in this genome):
Step 1: L-Glutamate <=> L-Glutamyl 5-phosphate. ATP + L-Glutamate <=> ADP + L-Glutamyl 5-phosphate (R00239, EC 2.7.2.11). Catalysed by glutamate 5-kinase: proB (LIC_12772).
Step 2: L-Glutamyl 5-phosphate <=> L-Glutamate 5-semialdehyde. L-Glutamate 5-semialdehyde + Orthophosphate + NADP+ <=> L-Glutamyl 5-phosphate + NADPH + H+ (R03313, EC 1.2.1.41). Catalysed by glutamate-5-semialdehyde dehydrogenase: proA (LIC_12771).
Step 3: L-Glutamate 5-semialdehyde <=> (S)-1-Pyrroline-5-carboxylate. L-Glutamate 5-semialdehyde <=> (S)-1-Pyrroline-5-carboxylate + H2O (R03314). Non-enzymatic.
Step 4: (S)-1-Pyrroline-5-carboxylate <=> L-Proline. L-Proline + NADP+ <=> (S)-1-Pyrroline-5-carboxylate + NADPH + H+ (R01251, EC 1.5.1.2). Catalysed by pyrroline-5-carboxylate reductase: proC (LIC_12275).

UDP-Glc biosynthesis, Glc => UDP-Glc (module M00549, complete in this genome):
Step 1: alpha-D-Glucose <=> alpha-D-Glucose 6-phosphate. Reaction R01786 (glcK), as in step 1 of module M00001.
Step 2: alpha-D-Glucose 6-phosphate <=> D-Glucose 1-phosphate. D-Glucose 1-phosphate <=> alpha-D-Glucose 6-phosphate (R00959, EC 5.4.2.2). Catalysed by phosphoglucomutase: manB (LIC_11766).
Step 3: D-Glucose 1-phosphate <=> UDP-glucose. UTP + D-Glucose 1-phosphate <=> Diphosphate + UDP-glucose (R00289, EC 2.7.7.9). Catalysed by UTP--glucose-1-phosphate uridylyltransferase: galU (LIC_20199).

Phosphatidylethanolamine (PE) biosynthesis, PA => PS => PE (module M00093, complete in this genome):
Step 1: Phosphatidate <=> CDP-diacylglycerol. CTP + Phosphatidate <=> Diphosphate + CDP-diacylglycerol (R01799, EC 2.7.7.41). Catalysed by phosphatidate cytidylyltransferase: cds (LIC_10855).
Step 2: CDP-diacylglycerol <=> Phosphatidylserine. CDP-diacylglycerol + L-Serine <=> CMP + Phosphatidylserine (R01800, EC 2.7.8.8). Catalysed by CDP-diacylglycerol---serine O-phosphatidyltransferase: pssA (LIC_12301).
Step 3: Phosphatidylserine <=> Phosphatidylethanolamine. Phosphatidylserine <=> Phosphatidylethanolamine + CO2 (R02055, EC 4.1.1.65). Catalysed by phosphatidylserine decarboxylase: LIC_11368.

Arginine biosynthesis, ornithine => arginine (module M00844, complete in this genome):
Step 1: Carbamoyl phosphate + L-Ornithine <=> L-Citrulline. Carbamoyl phosphate + L-Ornithine <=> Orthophosphate + L-Citrulline (R01398, EC 2.1.3.3). Catalysed by ornithine carbamoyltransferase: argF (LIC_11195).
Step 2: L-Citrulline + L-Aspartate <=> N-(L-Arginino)succinate. ATP + L-Citrulline + L-Aspartate <=> AMP + Diphosphate + N-(L-Arginino)succinate (R01954, EC 6.3.4.5). Catalysed by argininosuccinate synthase: argG (LIC_13324).
Step 3: N-(L-Arginino)succinate <=> L-Arginine + Fumarate. N-(L-Arginino)succinate <=> Fumarate + L-Arginine (R01086, EC 4.3.2.1). Catalysed by argininosuccinate lyase: argH (LIC_11840).

GDP-D-Rha biosynthesis, GDP-Man => GDP-D-Rha (module M01018, complete in this genome):
Step 1: GDP-mannose <=> GDP-4-dehydro-6-deoxy-D-mannose. Reaction R00888 (gmd), as in step 4 of module M01006.
Step 2: GDP-4-dehydro-6-deoxy-D-mannose <=> GDP-6-deoxy-D-mannose. GDP-6-deoxy-D-mannose + NAD+ <=> GDP-4-dehydro-6-deoxy-D-mannose + NADH + H+ (R03397, EC 1.1.1.281). Catalysed by GDP-4-dehydro-6-deoxy-D-mannose reductase: rmd (LIC_10203). Alternatively: GDP-6-deoxy-D-mannose + NADP+ <=> GDP-4-dehydro-6-deoxy-D-mannose + NADPH + H+ (R03399, EC 1.1.1.281). Catalysed by GDP-4-dehydro-6-deoxy-D-mannose reductase: rmd.

Cysteine biosynthesis, serine => cysteine (module M00021, complete in this genome):
Step 1: L-Serine <=> O-Acetyl-L-serine. L-Serine + Acetyl-CoA <=> O-Acetyl-L-serine + CoA (R00586, EC 2.3.1.30). Catalysed by serine O-acetyltransferase: cysE (LIC_10055), LIC_12184.
Step 2: O-Acetyl-L-serine + Hydrogen sulfide <=> L-Cysteine. O-Acetyl-L-serine + Hydrogen sulfide <=> L-Cysteine + Acetate (R00897, EC 2.5.1.47). Catalysed by cysteine synthase: LIC_11820, cysK (LIC_12082).

beta-Oxidation (module M00087, partly present):
Step 1: Palmitoyl-CoA <=> trans-Hexadec-2-enoyl-CoA. Palmitoyl-CoA + FAD <=> trans-Hexadec-2-enoyl-CoA + FADH2 (R01279, EC 1.3.8.7). Catalysed by acyl-CoA dehydrogenase: LIC_10583, LIC_10801, LIC_11976, acd3 (LIC_12551).
Step 2: trans-Hexadec-2-enoyl-CoA <=> (S)-3-Hydroxyhexadecanoyl-CoA. Reaction R04738. No gene is listed for this step.
Step 3: (S)-3-Hydroxyhexadecanoyl-CoA <=> 3-Oxopalmitoyl-CoA. Reaction R04737. No gene is listed for this step.
Step 4: 3-Oxopalmitoyl-CoA <=> Tetradecanoyl-CoA + Acetyl-CoA. Tetradecanoyl-CoA + Acetyl-CoA <=> CoA + 3-Oxopalmitoyl-CoA (R03991, EC 2.3.1.16). Catalysed by acetyl-CoA acyltransferase: erg10 (LIC_11311), LIC_13279.
Step 5: Tetradecanoyl-CoA <=> trans-Tetradec-2-enoyl-CoA. Tetradecanoyl-CoA + FAD <=> trans-Tetradec-2-enoyl-CoA + FADH2 (R03990, EC 1.3.8.7). Catalysed by acyl-CoA dehydrogenase: LIC_10583, LIC_10801, LIC_11976, acd3.
Step 6: trans-Tetradec-2-enoyl-CoA <=> (S)-3-Hydroxytetradecanoyl-CoA. Reaction R04740. No gene is listed for this step.
Step 7: (S)-3-Hydroxytetradecanoyl-CoA <=> 3-Oxotetradecanoyl-CoA. Reaction R04739. No gene is listed for this step.
Step 8: 3-Oxotetradecanoyl-CoA <=> Lauroyl-CoA + Acetyl-CoA. Lauroyl-CoA + Acetyl-CoA <=> CoA + 3-Oxotetradecanoyl-CoA (R03858, EC 2.3.1.16). Catalysed by acetyl-CoA acyltransferase: erg10, LIC_13279.
Step 9: Lauroyl-CoA <=> 2-trans-Dodecenoyl-CoA. Lauroyl-CoA + FAD <=> 2-trans-Dodecenoyl-CoA + FADH2 (R03857, EC 1.3.8.7). Catalysed by acyl-CoA dehydrogenase: LIC_10583, LIC_10801, LIC_11976, acd3.
Step 10: 2-trans-Dodecenoyl-CoA <=> (S)-3-Hydroxydodecanoyl-CoA. Reaction R04170. No gene is listed for this step.
Step 11: (S)-3-Hydroxydodecanoyl-CoA <=> 3-Oxododecanoyl-CoA. Reaction R04741. No gene is listed for this step.
Step 12: 3-Oxododecanoyl-CoA <=> Decanoyl-CoA + Acetyl-CoA. Decanoyl-CoA + Acetyl-CoA <=> CoA + 3-Oxododecanoyl-CoA (R04742, EC 2.3.1.16). Catalysed by acetyl-CoA acyltransferase: erg10, LIC_13279.
Step 13: Decanoyl-CoA <=> trans-Dec-2-enoyl-CoA. Decanoyl-CoA + FAD <=> trans-Dec-2-enoyl-CoA + FADH2 (R04754, EC 1.3.8.7). Catalysed by acyl-CoA dehydrogenase: LIC_10583, LIC_10801, LIC_11976, acd3.
Step 14: trans-Dec-2-enoyl-CoA <=> (S)-Hydroxydecanoyl-CoA. Reaction R04744. No gene is listed for this step.
Step 15: (S)-Hydroxydecanoyl-CoA <=> 3-Oxodecanoyl-CoA. Reaction R04743. No gene is listed for this step.
Step 16: 3-Oxodecanoyl-CoA <=> Octanoyl-CoA + Acetyl-CoA. Octanoyl-CoA + Acetyl-CoA <=> CoA + 3-Oxodecanoyl-CoA (R03778, EC 2.3.1.16). Catalysed by acetyl-CoA acyltransferase: erg10, LIC_13279.
Step 17: Octanoyl-CoA <=> trans-Oct-2-enoyl-CoA. Octanoyl-CoA + FAD <=> trans-Oct-2-enoyl-CoA + FADH2 (R03777, EC 1.3.8.7). Catalysed by acyl-CoA dehydrogenase: LIC_10583, LIC_10801, LIC_11976, acd3.
Step 18: trans-Oct-2-enoyl-CoA <=> (S)-3-Hydroxyoctanoyl-CoA. Reaction R04746. No gene is listed for this step.
Step 19: (S)-3-Hydroxyoctanoyl-CoA <=> 3-Oxooctanoyl-CoA. Reaction R04745. No gene is listed for this step.
Step 20: 3-Oxooctanoyl-CoA <=> Hexanoyl-CoA + Acetyl-CoA. Hexanoyl-CoA + Acetyl-CoA <=> CoA + 3-Oxooctanoyl-CoA (R04747, EC 2.3.1.16). Catalysed by acetyl-CoA acyltransferase: erg10, LIC_13279.
Step 21: Hexanoyl-CoA <=> trans-Hex-2-enoyl-CoA. Hexanoyl-CoA + FAD <=> trans-Hex-2-enoyl-CoA + FADH2 (R04751, EC 1.3.8.7). Catalysed by acyl-CoA dehydrogenase: LIC_10583, LIC_10801, LIC_11976, acd3.
Step 22: trans-Hex-2-enoyl-CoA <=> (S)-Hydroxyhexanoyl-CoA. Reaction R04749. No gene is listed for this step.
Step 23: (S)-Hydroxyhexanoyl-CoA <=> 3-Oxohexanoyl-CoA. Reaction R04748. No gene is listed for this step.
Step 24: 3-Oxohexanoyl-CoA <=> Butanoyl-CoA + Acetyl-CoA. Acetyl-CoA + Butanoyl-CoA <=> CoA + 3-Oxohexanoyl-CoA (R01177, EC 2.3.1.16, 2.3.1.9). Catalysed by acetyl-CoA C-acetyltransferase: LIC_10974, LIC_13301; acetyl-CoA acyltransferase: erg10, LIC_13279.
Step 25: Butanoyl-CoA <=> Crotonoyl-CoA. Butanoyl-CoA + FAD <=> FADH2 + Crotonoyl-CoA (R01175, EC 1.3.8.7). Catalysed by acyl-CoA dehydrogenase: LIC_10583, LIC_10801, LIC_11976, acd3.
Step 26: Crotonoyl-CoA <=> (S)-3-Hydroxybutanoyl-CoA. (S)-3-Hydroxybutanoyl-CoA <=> Crotonoyl-CoA + H2O (R03026, EC 4.2.1.150). Catalysed by short-chain-enoyl-CoA hydratase: crt (LIC_12495).
Step 27: (S)-3-Hydroxybutanoyl-CoA <=> Acetoacetyl-CoA. Reaction R01975. No gene is listed for this step.
Step 28: Acetoacetyl-CoA <=> Acetyl-CoA. 2 Acetyl-CoA <=> CoA + Acetoacetyl-CoA (R00238, EC 2.3.1.16, 2.3.1.9). Catalysed by acetyl-CoA C-acetyltransferase: LIC_10974, LIC_13301; acetyl-CoA acyltransferase: erg10, LIC_13279.

Cobalamin biosynthesis, anaerobic, uroporphyrinogen III => sirohydrochlorin => cobyrinate a,c-diamide (module M00924, partly present):
Step 1: Uroporphyrinogen III <=> Precorrin 2. 2 S-Adenosyl-L-methionine + Uroporphyrinogen III <=> 2 S-Adenosyl-L-homocysteine + Precorrin 2 (R03194, EC 2.1.1.107). Catalysed by uroporphyrin-III C-methyltransferase: cobA (LIC_13369).
Step 2: Precorrin 2 <=> Sirohydrochlorin. Precorrin 2 + NAD+ <=> Sirohydrochlorin + NADH + H+ (R03947, EC 1.3.1.76). Catalysed by precorrin-2 dehydrogenase: cysG (LIC_13368).
Step 3: Sirohydrochlorin <=> Cobalt-sirohydrochlorin. Sirohydrochlorin + Cobalt ion <=> Cobalt-sirohydrochlorin + 2 H+ (R05807, EC 4.99.1.3). Catalysed by sirohydrochlorin cobaltochelatase: LIC_20135.
Step 4: Cobalt-sirohydrochlorin <=> Cobalt-factor III. Cobalt-sirohydrochlorin + S-Adenosyl-L-methionine <=> Cobalt-factor III + S-Adenosyl-L-homocysteine (R05808, EC 2.1.1.151). Catalysed by precorrin-2/cobalt-factor-2 C20-methyltransferase: cobI (LIC_20129).
Step 5: Cobalt-factor III <=> Cobalt-precorrin 4. S-Adenosyl-L-methionine + Cobalt-factor III + Reduced acceptor <=> S-Adenosyl-L-homocysteine + Cobalt-precorrin 4 + Acceptor (R11580, EC 2.1.1.272). Catalysed by precorrin-3B C17-methyltransferase / cobalt-factor III methyltransferase: cobJ (LIC_20127).
Step 6: Cobalt-precorrin 4 <=> Cobalt-precorrin 5A. Cobalt-precorrin 4 + S-Adenosyl-L-methionine <=> Cobalt-precorrin 5A + S-Adenosyl-L-homocysteine (R05810, EC 2.1.1.271). Catalysed by precorrin-4/cobalt-precorrin-4 C11-methyltransferase: cobM (LIC_20126).
Step 7: Cobalt-precorrin 5A <=> Cobalt-precorrin 5B. Cobalt-precorrin 5A + H2O <=> Cobalt-precorrin 5B + Acetaldehyde (R07772, EC 3.7.1.12). Catalysed by cobalt-precorrin 5A hydrolase: cbiG (LIC_20128).
Step 8: Cobalt-precorrin 5B <=> Cobalt-precorrin 6. Cobalt-precorrin 5B + S-Adenosyl-L-methionine <=> Cobalt-precorrin 6 + S-Adenosyl-L-homocysteine (R07773, EC 2.1.1.195). Catalysed by cobalt-precorrin-5B (C1)-methyltransferase: cbiD (LIC_20132).
Step 9: Cobalt-precorrin 6 <=> Cobalt-dihydro-precorrin 6. Reaction R05812. No gene is listed for this step.
Step 10: Cobalt-dihydro-precorrin 6 <=> Cobalt-precorrin 7. Cobalt-dihydro-precorrin 6 + S-Adenosyl-L-methionine <=> Cobalt-precorrin 7 + S-Adenosyl-L-homocysteine + CO2 (R07774, EC 2.1.1.196). Catalysed by precorrin-6B C5,15-methyltransferase / cobalt-precorrin-6B C5,C15-methyltransferase: cobL (LIC_20130).
Step 11: Cobalt-precorrin 7 <=> Cobalt-precorrin 8. Cobalt-precorrin 7 + S-Adenosyl-L-methionine <=> Cobalt-precorrin 8 + S-Adenosyl-L-homocysteine (R07775, EC 2.1.1.289). Catalysed by precorrin-6B C5,15-methyltransferase / cobalt-precorrin-6B C5,C15-methyltransferase: cobL.
Step 12: Cobalt-precorrin 8 <=> Cobyrinate (R05814, EC 5.4.99.60). Catalysed by precorrin-8X/cobalt-precorrin-8 methylmutase: cobH (LIC_20131).
Step 13: Cobyrinate <=> Cob(II)yrinate a,c diamide. Cobyrinate + 2 L-Glutamine + 2 ATP + 2 H2O <=> Cob(II)yrinate a,c diamide + 2 L-Glutamate + 2 ADP + 2 Orthophosphate (R05815, EC 6.3.5.11). Catalysed by cobyrinic acid a,c-diamide synthase: cobB (LIC_20124).

Tetrahydrofolate biosynthesis, GTP => THF (module M00126, partly present):
Step 1: GTP <=> Formamidopyrimidine nucleoside triphosphate. Reaction R00428 (folE), as in step 1 of module M00988.
Step 2: Formamidopyrimidine nucleoside triphosphate <=> 2,5-Diaminopyrimidine nucleoside triphosphate. Reaction R05046 (folE), as in step 2 of module M00988.
Step 3: 2,5-Diaminopyrimidine nucleoside triphosphate <=> 2,5-Diamino-6-(5'-triphosphoryl-3',4'-trihydroxy-2'-oxopentyl)-amino-4-oxopyrimidine. Reaction R05048 (folE), as in step 3 of module M00988.
Step 4: 2,5-Diamino-6-(5'-triphosphoryl-3',4'-trihydroxy-2'-oxopentyl)-amino-4-oxopyrimidine <=> 7,8-Dihydroneopterin 3'-triphosphate. Reaction R04639 (folE), as in step 4 of module M00988.
Step 5: 7,8-Dihydroneopterin 3'-triphosphate <=> Dihydroneopterin phosphate. Reaction R04638. No gene is listed for this step.
Step 6: Dihydroneopterin phosphate <=> 7,8-Dihydroneopterin. Reaction R04621. No gene is listed for this step.
  Alternative to steps 5-6: 7,8-Dihydroneopterin 3'-triphosphate <=> 7,8-Dihydroneopterin. 7,8-Dihydroneopterin 3'-triphosphate + 3 H2O <=> 7,8-Dihydroneopterin + 3 Orthophosphate (R04620, EC 3.1.3.1). Catalysed by alkaline phosphatase D: phoD (LIC_13397).
Step 7: 7,8-Dihydroneopterin <=> 6-(Hydroxymethyl)-7,8-dihydropterin. Reaction R03504. No gene is listed for this step.
Step 8: 6-(Hydroxymethyl)-7,8-dihydropterin <=> 6-Hydroxymethyl-7,8-dihydropterin diphosphate. ATP + 6-(Hydroxymethyl)-7,8-dihydropterin <=> AMP + 6-Hydroxymethyl-7,8-dihydropterin diphosphate (R03503, EC 2.7.6.3). Catalysed by 2-amino-4-hydroxy-6-hydroxymethyldihydropteridine diphosphokinase: folK (LIC_13164).
Step 9: From the product of step 7: 6-(Hydroxymethyl)-7,8-dihydropterin <=> Dihydropteroate. 6-(Hydroxymethyl)-7,8-dihydropterin + 4-Aminobenzoate <=> Dihydropteroate + H2O (R03066, EC 2.5.1.15). Catalysed by dihydropteroate synthase: folP (LIC_10051).
Step 10: From the product of step 8: 6-Hydroxymethyl-7,8-dihydropterin diphosphate <=> Dihydropteroate. 6-Hydroxymethyl-7,8-dihydropterin diphosphate + 4-Aminobenzoate <=> Diphosphate + Dihydropteroate (R03067, EC 2.5.1.15). Catalysed by dihydropteroate synthase: folP.
Step 11: Dihydropteroate <=> Dihydrofolate. ATP + Dihydropteroate + L-Glutamate <=> ADP + Orthophosphate + Dihydrofolate (R02237, EC 6.3.2.12, 6.3.2.17). Catalysed by dihydrofolate synthase / folylpolyglutamate synthase: folC (LIC_12950).
Step 12: Dihydrofolate <=> Tetrahydrofolate. Reaction R00936 or R00939. No gene is listed for this step.

Histidine biosynthesis, PRPP => histidine (module M00026, partly present):
Step 1: 5-Phospho-alpha-D-ribose 1-diphosphate <=> 1-(5-Phospho-D-ribosyl)-ATP. 1-(5-Phospho-D-ribosyl)-ATP + Diphosphate <=> ATP + 5-Phospho-alpha-D-ribose 1-diphosphate (R01071, EC 2.4.2.17). Catalysed by ATP phosphoribosyltransferase: hisG (LIC_12445); ATP phosphoribosyltransferase regulatory subunit: hisZ (LIC_12564).
Step 2: 1-(5-Phospho-D-ribosyl)-ATP <=> Phosphoribosyl-AMP. 1-(5-Phospho-D-ribosyl)-ATP + H2O <=> Phosphoribosyl-AMP + Diphosphate (R04035, EC 3.6.1.31). Catalysed by phosphoribosyl-ATP pyrophosphohydrolase: hisE (LIC_20062).
Step 3: Phosphoribosyl-AMP <=> 5-(5-Phospho-D-ribosylaminoformimino)-1-(5-phosphoribosyl)-imidazole-4-carboxamide. Phosphoribosyl-AMP + H2O <=> 5-(5-Phospho-D-ribosylaminoformimino)-1-(5-phosphoribosyl)-imidazole-4-carboxamide (R04037, EC 3.5.4.19). Catalysed by phosphoribosyl-AMP cyclohydrolase: hisI (LIC_13016).
Step 4: 5-(5-Phospho-D-ribosylaminoformimino)-1-(5-phosphoribosyl)-imidazole-4-carboxamide <=> N-(5'-Phospho-D-1'-ribulosylformimino)-5-amino-1-(5''-phospho-D-ribosyl)-4-imidazolecarboxamide (R04640, EC 5.3.1.16). Catalysed by phosphoribosylformimino-5-aminoimidazole carboxamide ribotide isomerase: hisA (LIC_10114).
Step 5: N-(5'-Phospho-D-1'-ribulosylformimino)-5-amino-1-(5''-phospho-D-ribosyl)-4-imidazolecarboxamide <=> D-erythro-1-(Imidazol-4-yl)glycerol 3-phosphate. N-(5'-Phospho-D-1'-ribulosylformimino)-5-amino-1-(5''-phospho-D-ribosyl)-4-imidazolecarboxamide + L-Glutamine <=> D-erythro-1-(Imidazol-4-yl)glycerol 3-phosphate + 1-(5'-Phosphoribosyl)-5-amino-4-imidazolecarboxamide + L-Glutamate (R04558, EC 4.3.2.10). Catalysed by imidazole glycerol-phosphate synthase subunit HisF: hisF (LIC_11462); imidazole glycerol-phosphate synthase subunit HisH: hisH (LIC_10113).
